One subsystem of SRR9222053.asm1 (Gibbons-Lab/2021_microbiome_course_data), a genome-scale metabolic model of an organism or community that the file does not name: 5 reactions and 4 genes.
The model file names no subsystems; reactions are grouped by the subsystem or pathway that their identifiers have in BiGG, VMH, KEGG or MetaCyc, so a group may be only a fragment of its pathway.

1. Malic enzyme (NAD), EC 1.1.1.38, 1.1.1.39
   L-Malate + NAD+ -> CO2 + NADH + Pyruvate  (cytosol)
   Genes: k141_122_4
   Rhea 12653, 12654; KEGG R00214; MetaNetX MNXR101446

2. Malic enzyme (NADP), EC 1.1.1.40
   L-Malate + NADP+ -> CO2 + NADPH + Pyruvate  (cytosol)
   Genes: k141_122_4 or k141_665_46
   Rhea 18253, 18254; KEGG R00216; MetaNetX MNXR101443

3. Inorganic diphosphatase, EC 3.6.1.1
   H2O + Diphosphate -> H+ + 2 Phosphate  (cytosol)
   Genes: k141_568_18
   Rhea 24576, 24577; KEGG R00004; MetaNetX MNXR100808

4. Inorganic triphosphatase, EC 3.6.1.25
   H2O + Inorganic triphosphate -> H+ + Phosphate + Diphosphate  (cytosol)
   Genes: k141_568_18
   Rhea 14157, 14158; KEGG R00138; MetaNetX MNXR103069

5. Phosphoenolpyruvate carboxylase, EC 4.1.1.31
   CO2 + H2O + Phosphoenolpyruvate -> H+ + Oxaloacetate + Phosphate  (cytosol)
   Genes: k141_332_11
   Rhea 23072, 23073; KEGG R00345; MetaNetX MNXR103096

Genes: k141_122_4, k141_665_46, k141_568_18, k141_332_11

Subsystem: Anaplerotic Reactions